AGORA2 Escherichia coli P0304816 13: Valine, leucine, and isoleucine metabolism
Organism: Escherichia coli P0304816 13
29 reactions and 30 genes.

reaction | equation | compartment | EC | gene rule | PMID
ACOADH2: acyl-CoA dehydrogenase (Isobutiryl-CoA) | 2 isobutyryl-CoA(4-) + O2 -> 2 2-Methylprop-2-enoyl-CoA + 2 H2O | cytosol | 1.3.8.1 | ECP030481613_RS22980 | -
DHAD1: dihydroxy-acid dehydratase (2,3-dihydroxy-3-methylbutanoate) | (R)-2,3-Dihydroxy-3-methylbutanoate -> 3-methyl-2-oxobutanoate + H2O | cytosol | 4.2.1.9 | 1116189.3.4071.peg | -
3MOBS: 3-methyl-2-oxobutanoate synthase | 3-Carboxy-3-hydroxy-4-methylpentanoate + CoA + H+ <-> 3-methyl-2-oxobutanoate + Acetyl-CoA + H2O | cytosol | 2.3.3.13, 4.1.3.12 | 1116189.3.53.peg | -
VALTA: Valine Transaminase | 2-Oxoglutarate + L-valine <-> 3-methyl-2-oxobutanoate + L-glutamate | cytosol | 2.6.1.42, 2.6.1.6 | 1116189.3.4070_18.peg | -
VPAMTr: Valine-pyruvate aminotransferase, reversible | Pyruvate + L-valine <-> 3-methyl-2-oxobutanoate + L-alanine | cytosol | 2.6.1.66 | 1116189.3.3820.peg | -
ILETA: Isoleucine Transaminase | 2-Oxoglutarate + L-isoleucine <-> 3-methyl-2-oxopentanoate + L-glutamate | cytosol | 2.6.1.42 | 1116189.3.4070_18.peg | -
OIVD3: 2-oxoisovalerate dehydrogenase (acylating; 3-methyl-2-oxopentanoate) | 3-methyl-2-oxopentanoate + CoA + NAD+ -> 2-methylbutanoyl-CoA(4-) + CO2 + NADH | cytosol | 1.2.1.25 | - | -
ACOAD20: (S)-2-methylbutanoyl-CoA:oxygen 2,3-oxidoreductase | 2 2-methylbutanoyl-CoA(4-) + O2 -> 2 2-methylcrotonoyl-CoA(4-) + 2 H2O | cytosol | 1.3.8.1 | ECP030481613_RS22980 | -
LEUTA: Leucine Transaminase | 2-Oxoglutarate + L-leucine <-> 4-methyl-2-oxopentanoate + L-glutamate | cytosol | 2.6.1.42, 2.6.1.6, 2.6.1.67 | 1116189.3.4070_18.peg | -
OIVD1r: 2-oxoisovalerate dehydrogenase (acylating; 4-methyl-2-oxopentaoate) | 4-methyl-2-oxopentanoate + CoA + NAD+ <-> CO2 + Isovaleryl-CoA + NADH | cytosol | 1.2.1.25 | - | -
HIBD: 3 hydroxyisobutyrate dehydrogenase | 3-hydroxy-2-methylpropanoate + NAD+ -> 2-methyl-3-oxopropanoate + H+ + NADH | cytosol | 1.1.1.31 | ECP030481613_RS04610 or ECP030481613_RS12355 | -
IPMD2: (2R,3S)-3-methylmalate:NAD+ oxidoreductase | D-erythro-3-Methylmalate + NAD+ -> 2-Oxobutanoate + CO2 + NADH | cytosol | - | 1116189.3.52.peg | -
ACHBPL: (S)-2-Aceto-2-hydroxybutanoate pyruvate-lyase (carboxylating) | 2-Oxobutanoate + Hydroxy ethyl Thiamin diphosphate <-> (S)-2-Aceto-2-hydroxybutanoate + Thiamine diphosphate | cytosol | 2.2.1.6 | 1116189.3.3924_7.peg or 1116189.3.3925_6.peg or 1116189.3.4068_6.peg or 1116189.3.4069_7.peg or 1116189.3.58_6.peg or 1116189.3.59_7.peg | -
2AHBUTI: (S)-2-Aceto-2-hydroxybutanoate isomerase | (S)-2-Aceto-2-hydroxybutanoate <-> (R)-3-Hydroxy-3-methyl-2-oxopentanoate | cytosol | 1.1.1.86, 5.4.99.3 | ECP030481613_RS04980 | -
23DHMPO: (R)-2,3-Dihydroxy-3-methylpentanoate:NADP+ oxidoreductase | (R)-2,3-Dihydroxy-3-methylpentanoate + NADP+ <-> (R)-3-Hydroxy-3-methyl-2-oxopentanoate + H+ + NADPH | cytosol | 1.1.1.86 | ECP030481613_RS04980 | -
KARA2: ketol-acid reductoisomerase (2-Acetolactate) | (S)-2-Aceto-2-hydroxybutanoate + H+ + NADPH <-> (R)-2,3-Dihydroxy-3-methylpentanoate + NADP+ | cytosol | 1.1.1.86 | 1116189.3.4074.peg | -
DHAD2: Dihydroxy-acid dehydratase (2,3-dihydroxy-3-methylpentanoate) | (R)-2,3-Dihydroxy-3-methylpentanoate -> 3-methyl-2-oxopentanoate + H2O | cytosol | 4.2.1.9 | 1116189.3.4071.peg | -
ACLS_a: pyruvatethiamin diphosphate acetaldehydetransferase | H+ + Pyruvate + Thiamine diphosphate -> CO2 + Hydroxy ethyl Thiamin diphosphate | cytosol | 2.2.1.6 | ((ECP030481613_RS05690 or ECP030481613_RS23615 or ECP030481613_RS05005) and (ECP030481613_RS02605 or ECP030481613_RS05010 or ECP030481613_RS05685 or ECP030481613_RS05680 or ECP030481613_RS23620)) or ECP030481613_RS23450 | -
ACLS_b: 2-Acetolactate pyruvate-lyase (carboxylating) | (S)-2-Acetolactate + Thiamine diphosphate <-> Hydroxy ethyl Thiamin diphosphate + Pyruvate | cytosol | 2.2.1.6 | 1116189.3.3924_7.peg or 1116189.3.3925_6.peg or 1116189.3.4068_6.peg or 1116189.3.4069_7.peg or 1116189.3.58_6.peg or 1116189.3.59_7.peg | -
LPAMS: Lipoamide synthase | S-Acetyldihydrolipoamide + Thiamine diphosphate -> Hydroxy ethyl Thiamin diphosphate + lipoamide | cytosol | 1.2.4.1 | ECP030481613_RS23450 | -
IPMDr: 3-isopropylmalate dehydrogenase (EC 1.1.1.85) | 3-Carboxy-2-hydroxy-4-methylpentanoate + NAD+ <-> 3-Carboxy-4-methyl-2-oxopentanoate + H+ + NADH | cytosol | 1.1.1.85 | 1116189.3.52.peg | -
OMCDC: 2-Oxo-4-methyl-3-carboxypentanoate decarboxylation | 3-Carboxy-4-methyl-2-oxopentanoate + H+ -> 4-methyl-2-oxopentanoate + CO2 | cytosol | 1.1.1.85 | - | -
IPPMIa: 3-isopropylmalate dehydratase | 3-Carboxy-2-hydroxy-4-methylpentanoate <-> 2-Isopropylmaleate + H2O | cytosol | 4.2.1.33 | 1116189.3.50_16.peg or 1116189.3.51_15.peg | -
IPPMIb: 2-isopropylmalate hydratase | 2-Isopropylmaleate + H2O <-> 3-Carboxy-3-hydroxy-4-methylpentanoate | cytosol | 4.2.1.33 | 1116189.3.50_16.peg or 1116189.3.51_15.peg | -
KARA1: ketol-acid reductoisomerase (2,3-dihydroxy-3-methylbutanoate) | (R)-2,3-Dihydroxy-3-methylbutanoate + NADP+ <-> (S)-2-Acetolactate + H+ + NADPH | cytosol | 1.1.1.86 | 1116189.3.4074.peg | -
ALACI: (S)-2-Acetolactate isomerase | (S)-2-Acetolactate <-> 2-Oxo-3-hydroxyisovalerate | cytosol | 5.4.99.3, 1.1.1.86 | 1116189.3.4074.peg | -
KARA3: ketol-acid reductoisomerase (2,3-dihydroxy-3-methylbutanoate) | (R)-2,3-Dihydroxy-3-methylbutanoate + NADP+ <-> 2-Oxo-3-hydroxyisovalerate + H+ + NADPH | cytosol | 1.1.1.86 | 1116189.3.4074.peg | -
MACCOAT: 2-Methylacetyl-CoA thiolase | 2-methylacetoacetyl-CoA(4-) + CoA -> Acetyl-CoA + Propanoyl-CoA | cytosol | 2.3.1.16 | ECP030481613_RS12350 or ECP030481613_RS04615 | -
MMCD: Methylmalonyl Coenzyme A Decarboxylase | H+ + (S)-methylmalonyl-CoA(5-) -> CO2 + Propanoyl-CoA | cytosol | 4.1.1.9 | ECP030481613_RS09360 | -